# Fatty acid metabolism - Mycolicibacterium frederiksbergense
KEGG pathway mfre01212
Organism: Mycolicibacterium frederiksbergense (Prokaryotes > Bacteria > Actinomycetota > Mycolicibacterium)
Projected from a reference pathway through KEGG orthologs, so not all of it need apply to this organism.
Only part of this genome's gene assignments is listed here.
Class: Pathway map

## Reactions
- Acetoacetyl-[acp] => (3R)-3-Hydroxybutanoyl-[acyl-carrier protein]. (3R)-3-Hydroxybutanoyl-[acyl-carrier protein] + NADP+ <=> Acetoacetyl-[acp] + NADPH + H+ (R04533, EC 1.1.1.100). Catalysed by 3-oxoacyl-[acyl-carrier protein] reductase: fabG (EXE63_11420).
- 3-Oxohexanoyl-[acp] => (3R)-3-Hydroxyhexanoyl-[acyl-carrier protein]. (3R)-3-Hydroxyhexanoyl-[acyl-carrier protein] + NADP+ <=> 3-Oxohexanoyl-[acp] + NADPH + H+ (R04953, EC 1.1.1.100). Catalysed by 3-oxoacyl-[acyl-carrier protein] reductase: fabG.
- 3-Oxooctanoyl-[acp] => (3R)-3-Hydroxyoctanoyl-[acyl-carrier protein]. (3R)-3-Hydroxyoctanoyl-[acyl-carrier protein] + NADP+ <=> 3-Oxooctanoyl-[acp] + NADPH + H+ (R04536, EC 1.1.1.100). Catalysed by 3-oxoacyl-[acyl-carrier protein] reductase: fabG.
- 3-Oxodecanoyl-[acp] => (3R)-3-Hydroxydecanoyl-[acyl-carrier protein]. (3R)-3-Hydroxydecanoyl-[acyl-carrier protein] + NADP+ <=> 3-Oxodecanoyl-[acp] + NADPH (R04534, EC 1.1.1.100). Catalysed by 3-oxoacyl-[acyl-carrier protein] reductase: fabG.
- 3-Oxododecanoyl-[acp] => (3R)-3-Hydroxydodecanoyl-[acyl-carrier protein]. (3R)-3-Hydroxydodecanoyl-[acyl-carrier protein] + NADP+ <=> 3-Oxododecanoyl-[acp] + NADPH + H+ (R04964, EC 1.1.1.100). Catalysed by 3-oxoacyl-[acyl-carrier protein] reductase: fabG.
- 3-Oxotetradecanoyl-[acp] => (3R)-3-Hydroxytetradecanoyl-[acyl-carrier protein]. (3R)-3-Hydroxytetradecanoyl-[acyl-carrier protein] + NADP+ <=> 3-Oxotetradecanoyl-[acp] + NADPH + H+ (R04566, EC 1.1.1.100). Catalysed by 3-oxoacyl-[acyl-carrier protein] reductase: fabG.
- 3-Oxohexadecanoyl-[acp] => (3R)-3-Hydroxypalmitoyl-[acyl-carrier protein]. (3R)-3-Hydroxypalmitoyl-[acyl-carrier protein] + NADP+ <=> 3-Oxohexadecanoyl-[acp] + NADPH + H+ (R04543, EC 1.1.1.100). Catalysed by 3-oxoacyl-[acyl-carrier protein] reductase: fabG.
- trans-Hexadec-2-enoyl-CoA <=> (S)-3-Hydroxyhexadecanoyl-CoA. (S)-3-Hydroxyhexadecanoyl-CoA <=> trans-Hexadec-2-enoyl-CoA + H2O (R04738, EC 4.2.1.17). Catalysed by enoyl-CoA hydratase: EXE63_24785, EXE63_30490.
- trans-Tetradec-2-enoyl-CoA <=> (S)-3-Hydroxytetradecanoyl-CoA. (S)-3-Hydroxytetradecanoyl-CoA <=> trans-Tetradec-2-enoyl-CoA + H2O (R04740, EC 4.2.1.17). Catalysed by enoyl-CoA hydratase: EXE63_24785, EXE63_30490.
- 2-trans-Dodecenoyl-CoA <=> (S)-3-Hydroxydodecanoyl-CoA. (S)-3-Hydroxydodecanoyl-CoA <=> 2-trans-Dodecenoyl-CoA + H2O (R04170, EC 4.2.1.17). Catalysed by enoyl-CoA hydratase: EXE63_24785, EXE63_30490.
- trans-Dec-2-enoyl-CoA <=> (S)-Hydroxydecanoyl-CoA. (S)-Hydroxydecanoyl-CoA <=> trans-Dec-2-enoyl-CoA + H2O (R04744, EC 4.2.1.17). Catalysed by enoyl-CoA hydratase: EXE63_24785, EXE63_30490.
- trans-Oct-2-enoyl-CoA <=> (S)-3-Hydroxyoctanoyl-CoA. (S)-3-Hydroxyoctanoyl-CoA <=> trans-Oct-2-enoyl-CoA + H2O (R04746, EC 4.2.1.17). Catalysed by enoyl-CoA hydratase: EXE63_24785, EXE63_30490.
- trans-Hex-2-enoyl-CoA <=> (S)-Hydroxyhexanoyl-CoA. (S)-Hydroxyhexanoyl-CoA <=> trans-Hex-2-enoyl-CoA + H2O (R04749, EC 4.2.1.17). Catalysed by enoyl-CoA hydratase: EXE63_24785, EXE63_30490.
- 3-Oxohexanoyl-CoA <=> Butanoyl-CoA + Acetyl-CoA. Acetyl-CoA + Butanoyl-CoA <=> CoA + 3-Oxohexanoyl-CoA (R01177, EC 2.3.1.9). Catalysed by acetyl-CoA C-acetyltransferase: EXE63_23820.
- Crotonoyl-CoA <=> (S)-3-Hydroxybutanoyl-CoA. (S)-3-Hydroxybutanoyl-CoA <=> Crotonoyl-CoA + H2O (R03026, EC 4.2.1.17). Catalysed by enoyl-CoA hydratase: EXE63_24785, EXE63_30490.
- Acetoacetyl-CoA <=> Acetyl-CoA. 2 Acetyl-CoA <=> CoA + Acetoacetyl-CoA (R00238, EC 2.3.1.9). Catalysed by acetyl-CoA C-acetyltransferase: EXE63_23820.
- 3-Oxostearoyl-[acp] => (3R)-3-Hydroxyoctadecanoyl-[acyl-carrier protein]. 3-Oxostearoyl-[acp] + NADPH + H+ <=> (3R)-3-Hydroxyoctadecanoyl-[acyl-carrier protein] + NADP+ (R07763, EC 1.1.1.100). Catalysed by 3-oxoacyl-[acyl-carrier protein] reductase: fabG.
- Links Octadecanoyl-[acyl-carrier protein] and Oleoyl-[acyl-carrier protein]. Octadecanoyl-[acyl-carrier protein] + 2 Reduced ferredoxin + Oxygen + 2 H+ <=> Oleoyl-[acyl-carrier protein] + 2 Oxidized ferredoxin + 2 H2O (R03370, EC 1.14.19.2). Catalysed by acyl-[acyl-carrier protein] desaturase: EXE63_12340, EXE63_19405.

## Modules complete in this genome
- Fatty acid biosynthesis, elongation (M00083)
- beta-Oxidation (M00087)
